Transport, extracellular in an organism or community that the file does not name
Subsystem of 1338 (emmaatlls/git_repository_emma), a genome-scale metabolic model of an organism or community that the file does not name. It holds 35 reactions and 29 genes.
The model file names no subsystems; reactions are grouped by the subsystem or pathway that their identifiers have in BiGG, VMH, KEGG or MetaCyc, so a group may be only a fragment of its pathway.

reaction | equation | compartment | EC | gene rule | PMID
ACALDt: Acetaldehyde reversible transport | Acetaldehyde [extracellular space] ⇌ Acetaldehyde [cytosol] | several | - | none (spontaneous) | -
AKGt2r: 2 oxoglutarate reversible transport via symport | 2-Oxoglutarate [extracellular space] + H+ [extracellular space] → 2-Oxoglutarate [cytosol] + H+ [cytosol] | several | - | JHFHOD_02093 or JHFHOD_02957 | -
ARGt2r: L arganine reversible transport via proton symport | L-Arginine [extracellular space] + H+ [extracellular space] → L-Arginine [cytosol] + H+ [cytosol] | several | - | JHFHOD_04842 or (JHFHOD_02096 and JHFHOD_04842) | -
ARGt5r: ARGtiDF | L-Arginine [extracellular space] ⇌ L-Arginine [cytosol] | several | - | JHFHOD_02096 | -
BZt: Benzoate transport (diffusion) | Benzoate [extracellular space] ⇌ Benzoate [cytosol] | several | - | none (spontaneous) | -
DADNt2: Deoxyadenosine transport in via proton symport | Deoxyadenosine [extracellular space] + H+ [extracellular space] → Deoxyadenosine [cytosol] + H+ [cytosol] | several | - | JHFHOD_05333 | -
DCYTt2: Deoxycytidine transport in via proton symport | Deoxycytidine [extracellular space] + H+ [extracellular space] → Deoxycytidine [cytosol] + H+ [cytosol] | several | - | JHFHOD_05333 | -
DRIBabc: Deoxyribose transport via ABC system | ATP [cytosol] + Deoxyribose [extracellular space] + H2O [cytosol] → ADP [cytosol] + Deoxyribose [cytosol] + H+ [cytosol] + Phosphate [cytosol] | several | - | JHFHOD_02663 and JHFHOD_03446 | -
DURIt2: Deoxyuridine transport in via proton symport | Deoxyuridine [extracellular space] + H+ [extracellular space] → Deoxyuridine [cytosol] + H+ [cytosol] | several | - | JHFHOD_05333 | -
FE2t: Iron  II  transport | Fe2+ [extracellular space] → Fe2+ [cytosol] | several | - | JHFHOD_00005 or JHFHOD_02932 or JHFHOD_02966 or JHFHOD_04422 or JHFHOD_04822 or JHFHOD_05386 | -
GLCt2: D-glucose transport in via proton symport | D-Glucose [extracellular space] + H+ [extracellular space] → D-Glucose [cytosol] + H+ [cytosol] | several | - | JHFHOD_01084 or JHFHOD_01767 | -
GLYALDt: Glyceraldehyde facilitated diffusion | D-Glyceraldehyde [extracellular space] ⇌ D-Glyceraldehyde [cytosol] | several | - | JHFHOD_00323 | -
GLYCt: Glycerol transport via channel | Glycerol [cytosol] ⇌ Glycerol [extracellular space] | several | - | JHFHOD_00323 | -
GUAt: Guanine transport | Guanine [extracellular space] ⇌ Guanine [cytosol] | several | - | JHFHOD_03974 | -
H2Ot: H2O transport via diffusion | H2O [extracellular space] ⇌ H2O [cytosol] | several | - | JHFHOD_01084 (can also be spontaneous) | -
LCTSt: Lactose transport via proton symport | H+ [extracellular space] + Lactose [extracellular space] → H+ [cytosol] + Lactose [cytosol] | several | - | - | -
LYSt5r: LYStiDF | L-Lysine [extracellular space] ⇌ L-Lysine [cytosol] | several | - | JHFHOD_02096 | -
L_LACt2r: L lactate reversible transport via proton symport | H+ [extracellular space] + L-Lactate [extracellular space] → H+ [cytosol] + L-Lactate [cytosol] | several | - | JHFHOD_02470 | -
NAt: Sodium transport (uniport) | Sodium [extracellular space] → Sodium [cytosol] | several | - | JHFHOD_01084 or JHFHOD_05464 | -
NAt3_1: Sodium proton antiporter  HNA is 11 | H+ [extracellular space] + Sodium [cytosol] → H+ [cytosol] + Sodium [extracellular space] | several | - | JHFHOD_00262 or JHFHOD_05046 or JHFHOD_05464 or JHFHOD_05492 | -
NH4t: Ammonia reversible transport | Ammonium [extracellular space] ⇌ Ammonium [cytosol] | several | - | JHFHOD_03132 or JHFHOD_05674 | -
PIt2r: Phosphate reversible transport via symport | H+ [extracellular space] + Phosphate [extracellular space] → H+ [cytosol] + Phosphate [cytosol] | several | - | JHFHOD_03436 | -
PROt2r: L proline reversible transport via proton symport | H+ [extracellular space] + L-Proline [extracellular space] → H+ [cytosol] + L-Proline [cytosol] | several | - | JHFHOD_02093 or JHFHOD_04970 | -
SPMDt3i: Spermidine transport in via proton antiport | H+ [extracellular space] + Spermidine [cytosol] → H+ [cytosol] + Spermidine [extracellular space] | several | - | JHFHOD_04229 | -
SUCCt2r: Succinate transport via proton symport | H+ [extracellular space] + Succinate [extracellular space] → H+ [cytosol] + Succinate [cytosol] | several | - | JHFHOD_02357 | -
THYMt: Thymine reversible transport via facilated diffusion | Thymine [extracellular space] ⇌ Thymine [cytosol] | several | - | JHFHOD_03974 | -
URAt: Uracil transport via facilated diffusion | Uracil [extracellular space] ⇌ Uracil [cytosol] | several | - | JHFHOD_03974 | -
UREAt: Urea transport via facilitate diffusion | Urea [extracellular space] ⇌ Urea [cytosol] | several | - | JHFHOD_01084 | -
URIt2: Uridine transport in via proton symport | H+ [extracellular space] + Uridine [extracellular space] → H+ [cytosol] + Uridine [cytosol] | several | - | JHFHOD_05333 | -
ORNt: Ornithine transport via diffusion | Ornithine [extracellular space] ⇌ Ornithine [cytosol] | several | - | JHFHOD_02096 | -
PTRCORNt7: Putrescine/ornithine antiporter | Ornithine [cytosol] + Putrescine [extracellular space] ⇌ Ornithine [extracellular space] + Putrescine [cytosol] | several | - | JHFHOD_02035 | -
Boundary reactions, extracellular space, both ways: L Arabinitol; Nitric oxide.
Boundary reactions, cytosol, both ways: N-Acetyl-L-glutamate; 4-Aminobutanal.

Genes: JHFHOD_02093, JHFHOD_02957, JHFHOD_04842, JHFHOD_02096, JHFHOD_05333, JHFHOD_02663, JHFHOD_03446, JHFHOD_00005, JHFHOD_02932, JHFHOD_02966, JHFHOD_04422, JHFHOD_04822, JHFHOD_05386, JHFHOD_01084, JHFHOD_01767, JHFHOD_00323, JHFHOD_03974, JHFHOD_02470, JHFHOD_05464, JHFHOD_00262, JHFHOD_05046, JHFHOD_05492, JHFHOD_03132, JHFHOD_05674, JHFHOD_03436, JHFHOD_04970, JHFHOD_02035, JHFHOD_04229, JHFHOD_02357